akk_GCF_023516715.1 (Zhangjyfree/fast-mic-manuscript): Reactions with no subsystem (part 1 of 2)
Organism: an organism or community that the file does not name
283 reactions and 49 genes.

1. ATP phosphohydrolase (polar-amino-acid-importing), EC 3.6.3.21
   H2O [cytosol] + ATP [cytosol] + L-Glutamate [extracellular space] → Phosphate [cytosol] + H+ [cytosol] + ADP [cytosol] + L-Glutamate [cytosol]
   Genes: NZ_JAMGSI010000001_1_209

2. GLUt2
   L-Glutamate [extracellular space] + H+ [extracellular space] ⇌ H+ [cytosol] + L-Glutamate [cytosol]
   Genes: NZ_JAMGSI010000003_1_8

3. Na+/glutamate symport
   L-Glutamate [extracellular space] + Na+ [extracellular space] ⇌ L-Glutamate [cytosol] + Na+ [cytosol]
   Genes: NZ_JAMGSI010000003_1_8

4. Bacterial Gram-negative biomass reaction
   34.9229 H2O + 0.00338811 TPP + 40.1655 ATP + 0.00338811 NAD + 0.00338811 FAD + 0.145888 L-Methionine + 0.00338811 S-Adenosyl-L-methionine + 0.00338811 CoA + 0.00338811 NADP + 0.204842 L-Serine + 0.249808 L-Glutamate + 0.249808 L-Glutamine + 0.00338811 Pyridoxal phosphate + 0.228824 L-Aspartate + 0.487625 L-Alanine + 0.581552 Glycine + 0.203372 GTP + 0.325749 L-Lysine + 0.228824 L-Asparagine + 0.00729445 Sulfate + 0.280784 L-Arginine + 0.136423 UTP + 0.126318 CTP + 0.0539585 L-Tryptophan + 0.175865 L-Phenylalanine + 0.130899 L-Tyrosine + 0.240815 L-Threonine + 0.0869331 L-Cysteine + 0.00338811 Tetrahydrofolate + 0.00338811 10-Formyltetrahydrofolate + 0.00338811 5-Methyltetrahydrofolate + 0.427671 L-Leucine + 0.0246833 dATP + 0.00338811 Putrescine + 0.0899308 L-Histidine + 0.401691 L-Valine + 0.0254861 dCTP + 0.0254861 dGTP + 0.275788 L-Isoleucine + 0.0246833 TTP + 0.013799 Bactoprenyl diphosphate + 0.00729445 Mn2+ + 0.00729445 Zn2+ + 0.00729445 Co2+ + 0.00729445 fe3 + 0.00338811 ACP + 0.00729445 Ca2+ + 0.00729445 Cu2+ + 0.00729445 Fe2+ + 0.00338811 GSH + 0.209839 L-Proline + 0.00338811 Menaquinone 8 + 0.00338811 2-Demethylmenaquinone 8 + 0.00729445 K+ + 0.00729445 Mg + 0.0104044 phosphatidylethanolamine dioctadecanoyl + 0.0104044 Diisoheptadecanoylphosphatidylethanolamine + 0.0104044 Dianteisoheptadecanoylphosphatidylethanolamine + 0.00729445 Cl- + 0.00338811 Spermidine + 0.00338811 Riboflavin + 0.00338811 Heme + 0.00338811 Calomide + 0.00338811 Siroheme + 0.0104044 Phosphatidylglycerol dioctadecanoyl + 0.0104044 Stearoylcardiolipin (B. subtilis) + 0.0104044 Diisoheptadecanoylphosphatidylglycerol + 0.0104044 Isoheptadecanoylcardiolipin (B. subtilis) + 0.0104044 Dianteisoheptadecanoylphosphatidylglycerol + 0.0104044 Anteisoheptadecanoylcardiolipin (B. subtilis) + 0.013799 core oligosaccharide lipid A + 0.013799 Peptidoglycan polymer (n subunits) → 0.731928 PPi + 39.9927 Phosphate + 40 H+ + 40 ADP + 0.00338811 Dimethylbenzimidazole + 0.00338811 apo-ACP + 0.00338811 Cobinamide + 0.013799 Peptidoglycan polymer (n-1 subunits) + Biomass  (cytosol)

5. ATP:cobinamide Cobeta-adenosyltransferase, EC 2.5.1.17
   ATP + Cobinamide ⇌ Triphosphate + Adenosyl cobinamide  (cytosol)

6. rxn04413, EC 2.7.1.156
   GTP + Adenosyl cobinamide → H+ + GDP + Adenosyl cobinamide phosphate  (cytosol)

7. CoA:apo-[acyl-carrier-protein] pantetheinephosphotransferase, EC 2.7.8.7
   CoA + apo-ACP ⇌ H+ + Adenosine 3-5-bisphosphate + ACP  (cytosol)

8. Adenosine 3',5'-bisphosphate 3'-phosphohydrolase, EC 3.1.3.7
   H2O + Adenosine 3-5-bisphosphate → Phosphate + AMP  (cytosol)

9. Peptidoglycan subunit synthesis
   Undecaprenyl-diphospho-N-acetylmuramoyl--N-acetylglucosamine-L-ala-D-glu-meso-2-6-diaminopimeloyl-D-ala-D-ala + Peptidoglycan polymer (n-1 subunits) ⇌ Bactoprenyl diphosphate + Peptidoglycan polymer (n subunits)  (cytosol)

10. ATP:L-glutamate 5-phosphotransferase, EC 2.7.2.11
   ATP + L-Glutamate ⇌ ADP + L-Glutamyl 5-phosphate  (cytosol)

11. L-Glutamate:L-cysteine gamma-ligase (ADP-forming), EC 6.3.2.2
   ATP + L-Glutamate + L-Cysteine → Phosphate + H+ + ADP + gamma-Glutamylcysteine  (cytosol)

12. gamma-L-Glutamyl-L-cysteine:glycine ligase (ADP-forming), EC 6.3.2.3
   ATP + Glycine + gamma-Glutamylcysteine → Phosphate + H+ + ADP + GSH  (cytosol)

13. ABC-type manganese permease complex, EC 3.6.3.35, 3.A.1.15.-, 7.2.2.c
   H2O [cytosol] + ATP [cytosol] + Mn2+ [extracellular space] → Phosphate [cytosol] + H+ [cytosol] + ADP [cytosol] + Mn2+ [cytosol]
   Genes: NZ_JAMGSI010000003_1_5

14. ATP phosphohydrolase (polar-amino-acid-importing), EC 3.6.3.21
   H2O [cytosol] + ATP [cytosol] + L-Lysine [extracellular space] → Phosphate [cytosol] + H+ [cytosol] + ADP [cytosol] + L-Lysine [cytosol]
   Genes: NZ_JAMGSI010000001_1_209

15. ATP phosphohydrolase (polar-amino-acid-importing), EC 3.6.3.21
   H2O [cytosol] + ATP [cytosol] + L-Aspartate [extracellular space] → Phosphate [cytosol] + H+ [cytosol] + ADP [cytosol] + L-Aspartate [cytosol]
   Genes: NZ_JAMGSI010000001_1_209

16. Aspartate-H+ symport
   L-Aspartate [extracellular space] + H+ [extracellular space] ⇌ H+ [cytosol] + L-Aspartate [cytosol]
   Genes: NZ_JAMGSI010000002_1_444

17. ATP phosphohydrolase (polar-amino-acid-importing), EC 3.6.3.21, 3.A.1.3.-
   H2O [cytosol] + ATP [cytosol] + L-Arginine [extracellular space] → Phosphate [cytosol] + H+ [cytosol] + ADP [cytosol] + L-Arginine [cytosol]
   Genes: NZ_JAMGSI010000001_1_209

18. ornithine transport via ABC system, EC 3.6.3.21
   H2O [cytosol] + ATP [cytosol] + Ornithine [extracellular space] → Phosphate [cytosol] + H+ [cytosol] + ADP [cytosol] + Ornithine [cytosol]
   Genes: NZ_JAMGSI010000001_1_209

19. L-ornithine carboxy-lyase (putrescine-forming), EC 4.1.1.17
   H+ + Ornithine → CO2 + Putrescine  (cytosol)

20. carboxyspermidine:NADP+ oxidoreductase, EC 1.5.1.-, 1.5.1.43
   H+ + NADPH + Putrescine + L-Aspartate4-semialdehyde ⇌ H2O + NADP + (2S)-2-amino-5-[(3-aminopropyl)amino]pentanoate  (cytosol)

21. carboxyspermidine carboxy-lyase (spermidine-forming), EC 4.1.1.-, 4.1.1.96
   H+ + (2S)-2-amino-5-[(3-aminopropyl)amino]pentanoate → CO2 + Spermidine  (cytosol)

22. putrescine transport in via proton antiport, irreversible
   Putrescine [cytosol] + H+ [extracellular space] → H+ [cytosol] + Putrescine [extracellular space]

23. Transport of putrescine, extracellular
   H+ [extracellular space] + Putrescine [extracellular space] → H+ [cytosol] + Putrescine [cytosol]

24. ATP phosphohydrolase (polar-amino-acid-importing), EC 3.6.3.21
   H2O [cytosol] + ATP [cytosol] + L-Histidine [extracellular space] → Phosphate [cytosol] + H+ [cytosol] + ADP [cytosol] + L-Histidine [cytosol]

25. HISt2
   L-Histidine [extracellular space] + H+ [extracellular space] ⇌ H+ [cytosol] + L-Histidine [cytosol]

26. nonpolar-amino-acid-transporting ATPase, EC 3.6.3.22
   H2O [cytosol] + ATP [cytosol] + L-Valine [extracellular space] → Phosphate [cytosol] + H+ [cytosol] + ADP [cytosol] + L-Valine [cytosol]
   Genes: NZ_JAMGSI010000001_1_209

27. ATP phosphohydrolase (polar-amino-acid-importing), EC 3.6.3.21
   H2O [cytosol] + ATP [cytosol] + L-Threonine [extracellular space] → Phosphate [cytosol] + H+ [cytosol] + ADP [cytosol] + L-Threonine [cytosol]
   Genes: NZ_JAMGSI010000001_1_209

28. L-threonine  via sodium symport (periplasm)
   L-Threonine [extracellular space] + Na+ [extracellular space] ⇌ L-Threonine [cytosol] + Na+ [cytosol]

29. ATP phosphohydrolase (ferric-ion-transporting), EC 3.6.3.30, 7.2.2.e
   H2O [cytosol] + ATP [cytosol] + fe3 [extracellular space] → Phosphate [cytosol] + H+ [cytosol] + ADP [cytosol] + fe3 [cytosol]
   Genes: NZ_JAMGSI010000001_1_106 or NZ_JAMGSI010000001_1_421 or NZ_JAMGSI010000001_1_422 or NZ_JAMGSI010000002_1_172 or NZ_JAMGSI010000002_1_405 or NZ_JAMGSI010000002_1_816

30. Na+/malate symporter
   L-Malate [extracellular space] + 2 Na+ [extracellular space] ⇌ L-Malate [cytosol] + 2 Na+ [cytosol]

31. Maltose permease MAL31, EC 2.A.56.-.-
   L-Malate [extracellular space] + 2 H+ [extracellular space] ⇌ 2 H+ [cytosol] + L-Malate [cytosol]

32. transport of malate [extraorganism-cytosol](secondary symport) TDT family
   H+ [extracellular space] + L-Malate [periplasm] ⇌ H+ [cytosol] + L-Malate [cytosol]

33. phosphate Na+ symporter
   Phosphate [extracellular space] + 2 Na+ [extracellular space] ⇌ Phosphate [cytosol] + 2 Na+ [cytosol]
   Genes: NZ_JAMGSI010000001_1_113 or NZ_JAMGSI010000001_1_446

34. Alanine-Sodium symporter
   Na+ [extracellular space] + L-Alanine [extracellular space] ⇌ L-Alanine [cytosol] + Na+ [cytosol]
   Genes: NZ_JAMGSI010000001_1_1358

35. L-alanine transport in via proton symport
   L-Alanine [extracellular space] + H+ [extracellular space] ⇌ H+ [cytosol] + L-Alanine [cytosol]
   Genes: NZ_JAMGSI010000001_1_1358

36. Inorganic phosphate transporter, EC 2.A.20.-.-
   Phosphate [extracellular space] + 2 H+ [extracellular space] ⇌ Phosphate [cytosol] + 2 H+ [cytosol]
   Genes: NZ_JAMGSI010000001_1_113 or NZ_JAMGSI010000001_1_446

37. N-acetylneuraminate proton symport
   H+ [extracellular space] + Neu5Ac [extracellular space] ⇌ H+ [cytosol] + Neu5Ac [cytosol]
   Genes: NZ_JAMGSI010000001_1_127

38. acetate reversible transport via proton symport, EC 2.A.1.13.-
   H+ [extracellular space] + Acetate [extracellular space] ⇌ H+ [cytosol] + Acetate [cytosol]
   Genes: NZ_JAMGSI010000001_1_731 or NZ_JAMGSI010000001_1_752 or NZ_JAMGSI010000002_1_391 or NZ_JAMGSI010000002_1_392 or NZ_JAMGSI010000003_1_7

39. Na+/Acetate symport (periplasm)
   Na+ [extracellular space] + Acetate [extracellular space] ⇌ Acetate [cytosol] + Na+ [cytosol]
   Genes: NZ_JAMGSI010000001_1_731 or NZ_JAMGSI010000001_1_752 or NZ_JAMGSI010000002_1_391 or NZ_JAMGSI010000002_1_392 or NZ_JAMGSI010000003_1_7

40. Transport of a-ketoglutarate, extracellular, EC 2.A.1.6.-
   2 H+ [extracellular space] + 2-Oxoglutarate [extracellular space] ⇌ 2 H+ [cytosol] + 2-Oxoglutarate [cytosol]
   Genes: NZ_JAMGSI010000003_1_8

41. iron (II) transport via ABC system
   H2O [cytosol] + ATP [cytosol] + Fe2+ [extracellular space] → Phosphate [cytosol] + H+ [cytosol] + ADP [cytosol] + Fe2+ [cytosol]
   Genes: NZ_JAMGSI010000001_1_106 or NZ_JAMGSI010000001_1_421 or NZ_JAMGSI010000001_1_422 or NZ_JAMGSI010000002_1_172 or NZ_JAMGSI010000002_1_405 or NZ_JAMGSI010000002_1_816

42. protoheme ferro-lyase (protoporphyrin-forming), EC 4.99.1.1
   Fe2+ + Protoporphyrin ⇌ 2 H+ + Heme  (cytosol)

43. S-Adenosyl-L-methionine:uroporphyrin-III C-methyltransferase, EC 4.99.1.4
   Fe2+ + Sirohydrochlorin → 2 H+ + Siroheme  (cytosol)

44. D-fructose transport via PEP:Pyr PTS
   Phosphoenolpyruvate [cytosol] + D-Fructose [extracellular space] → Pyruvate [cytosol] + D-fructose-1-phosphate [cytosol]
   Genes: NZ_JAMGSI010000001_1_592

45. pyruvate reversible transport via proton symport
   H+ [extracellular space] + Pyruvate [extracellular space] ⇌ H+ [cytosol] + Pyruvate [cytosol]

46. rxn12188, EC 3.1.3.68
   H2O + D-fructose-1-phosphate → Phosphate + D-Fructose  (cytosol)

47. D-Glucitol:NAD+ 2-oxidoreductase, EC 1.1.1.14
   NAD + Sorbitol ⇌ H+ + NADH + D-Fructose  (cytosol)

48. D-fructose transport in via proton symport
   H+ [extracellular space] + D-Fructose [extracellular space] ⇌ H+ [cytosol] + D-Fructose [cytosol]

49. Proline-specific permease
   H+ [extracellular space] + GABA [extracellular space] ⇌ H+ [cytosol] + GABA [cytosol]
   Genes: NZ_JAMGSI010000001_1_1355

50. transport of 4-aminobutyrate [extraorganism-cytosol](secondary symport)
   H+ [extracellular space] + GABA [periplasm] ⇌ H+ [cytosol] + GABA [cytosol]
   Genes: NZ_JAMGSI010000001_1_1355

51. D-galactose transport in via proton symport
   H+ [extracellular space] + Galactose [extracellular space] ⇌ H+ [cytosol] + Galactose [cytosol]
   Genes: NZ_JAMGSI010000002_1_297

52. glycine transport in/out via proton symport, EC 2.A.3.1.-
   H+ [extracellular space] + Glycine [extracellular space] ⇌ H+ [cytosol] + Glycine [cytosol]
   Genes: NZ_JAMGSI010000001_1_1358

53. glycine transport in via sodium symport (periplasm)
   Na+ [extracellular space] + Glycine [extracellular space] ⇌ Glycine [cytosol] + Na+ [cytosol]
   Genes: NZ_JAMGSI010000001_1_1358

54. L-Serine:glyoxylate aminotransferase, EC 2.6.1.45
   Glyoxalate + L-Serine ⇌ Glycine + Hydroxypyruvate  (cytosol)

55. Na(+)-transporting ATPase, EC 3.6.3.7, 7.2.2.1, 7.2.2.3
   H2O [cytosol] + ATP [cytosol] + Na+ [cytosol] → Phosphate [cytosol] + H+ [cytosol] + ADP [cytosol] + Na+ [extracellular space]
   Genes: NZ_JAMGSI010000001_1_13 or NZ_JAMGSI010000001_1_322 or NZ_JAMGSI010000001_1_748 or NZ_JAMGSI010000001_1_9 or NZ_JAMGSI010000002_1_876 or NZ_JAMGSI010000002_1_878 or NZ_JAMGSI010000003_1_5

56. diphosphate transport in via ABC system
   H2O [cytosol] + ATP [cytosol] + PPi [extracellular space] → PPi [cytosol] + Phosphate [cytosol] + H+ [cytosol] + ADP [cytosol]
   Genes: NZ_JAMGSI010000001_1_322

57. L-rhamnose transport via proton symport
   H+ [extracellular space] + L-Rhamnose [extracellular space] ⇌ H+ [cytosol] + L-Rhamnose [cytosol]
   Genes: NZ_JAMGSI010000001_1_989 or NZ_JAMGSI010000001_1_990 or NZ_JAMGSI010000002_1_660 or NZ_JAMGSI010000003_1_119

58. sulfate transport in via proton symport, EC 2.A.53.-.-
   2 H+ [extracellular space] + Sulfate [extracellular space] ⇌ 2 H+ [cytosol] + Sulfate [cytosol]

59. sulfate transport via sodium symport
   2 Na+ [extracellular space] + Sulfate [extracellular space] ⇌ Sulfate [cytosol] + 2 Na+ [cytosol]

60. L-fucose transport via proton symport
   H+ [extracellular space] + L-Fucose [extracellular space] ⇌ H+ [cytosol] + L-Fucose [cytosol]
   Genes: NZ_JAMGSI010000001_1_1012

61. L-alanine transport via ABC system (periplasm), EC 3.6.3.22
   H2O [cytosol] + ATP [cytosol] + L-Alanine [extracellular space] → Phosphate [cytosol] + H+ [cytosol] + ADP [cytosol] + L-Alanine [cytosol]
   Genes: NZ_JAMGSI010000001_1_209

62. Fructose transport via PEP:Pyr PTS (f6p generating) (periplasm)
   Phosphoenolpyruvate [cytosol] + D-Fructose [extracellular space] → Pyruvate [cytosol] + D-fructose-6-phosphate [cytosol]
   Genes: NZ_JAMGSI010000001_1_592

63. D-mannose-6-phosphate aldose-ketose-isomerase, EC 5.3.1.8
   D-mannose-6-phosphate ⇌ D-fructose-6-phosphate  (cytosol)

64. Mercury (Hg+2) ABC transporter (periplasm)
   H2O [cytosol] + ATP [cytosol] + Hg2+ [cytosol] → Phosphate [cytosol] + H+ [cytosol] + ADP [cytosol] + Hg2+ [extracellular space]
   Genes: NZ_JAMGSI010000001_1_1006 or NZ_JAMGSI010000002_1_172 or NZ_JAMGSI010000002_1_186 or NZ_JAMGSI010000002_1_405

65. K(+)-importing ATPase, EC 3.6.3.10, 3.6.3.12, 7.2.2.d
   H2O [cytosol] + ATP [cytosol] + K+ [extracellular space] → Phosphate [cytosol] + H+ [cytosol] + ADP [cytosol] + K+ [cytosol]
   Genes: NZ_JAMGSI010000002_1_455 or NZ_JAMGSI010000002_1_456 or NZ_JAMGSI010000003_1_5

66. Mg2+-importing ATPase, EC 3.6.3.2, 7.2.2.m
   H2O [cytosol] + ATP [cytosol] + Mg [extracellular space] → Phosphate [cytosol] + H+ [cytosol] + ADP [cytosol] + Mg [cytosol]
   Genes: NZ_JAMGSI010000003_1_5

67. Lead (Pb+2) ABC transporter
   H2O [cytosol] + ATP [cytosol] + Pb [cytosol] → Phosphate [cytosol] + H+ [cytosol] + ADP [cytosol] + Pb [extracellular space]
   Genes: NZ_JAMGSI010000001_1_1006 or NZ_JAMGSI010000002_1_172 or NZ_JAMGSI010000002_1_186 or NZ_JAMGSI010000002_1_405 or NZ_JAMGSI010000002_1_816

68. H+/K+ gastric/non-gastric P-ATPase and ABC ATPase
   H2O [cytosol] + ATP [cytosol] + K+ [extracellular space] → Phosphate [cytosol] + ADP [cytosol] + H+ [extracellular space] + K+ [cytosol]
   Genes: NZ_JAMGSI010000002_1_455 or NZ_JAMGSI010000002_1_456 or NZ_JAMGSI010000003_1_5

69. Na+/K+-exchanging ATPase
   H2O [cytosol] + ATP [cytosol] + Na+ [cytosol] + K+ [extracellular space] → Phosphate [cytosol] + H+ [cytosol] + ADP [cytosol] + Na+ [extracellular space] + K+ [cytosol]
   Genes: NZ_JAMGSI010000002_1_455 or NZ_JAMGSI010000002_1_456 or NZ_JAMGSI010000003_1_5

70. ATP phosphohydrolase (polar-amino-acid-importing), EC 3.6.3.21
   H2O [cytosol] + ATP [cytosol] + L-Serine [extracellular space] → Phosphate [cytosol] + H+ [cytosol] + ADP [cytosol] + L-Serine [cytosol]
   Genes: NZ_JAMGSI010000001_1_209

71. Phosphatidylserine syntase (n-C18:0), EC 2.7.8.8
   L-Serine + CDP-1,2-dioctadecanoylglycerol → 2 H+ + CMP + phosphatidylserine dioctadecanoyl  (cytosol)

72. isoheptadecanoyl-CDPdiacylglycerol-serine O-phosphatidyltransferase, EC 2.7.8.8
   L-Serine + CDP-1,2-diisoheptadecanoylglycerol → 2 H+ + CMP + Diisoheptadecanoylphosphatidylserine  (cytosol)

73. anteisoheptadecanoyl-CDPdiacylglycerol-serine O-phosphatidyltransferase, EC 2.7.8.8
   L-Serine + CDP-1,2-dianteisoheptadecanoylglycerol → 2 H+ + CMP + Dianteisoheptadecanoylphosphatidylserine  (cytosol)

74. SERt2, EC 2.A.42.-.-
   H+ [extracellular space] + L-Serine [extracellular space] ⇌ H+ [cytosol] + L-Serine [cytosol]

75. phosphate ABC transporter permease protein
   PPi [cytosol] + 3 H+ [cytosol] → 3 H+ [extracellular space] + PPi [extracellular space]
   Genes: NZ_JAMGSI010000001_1_322

76. transport of fumarate [extraorganism-cytosol](secondary symport)
   H+ [extracellular space] + Fumarate [periplasm] ⇌ H+ [cytosol] + Fumarate [cytosol]
   Genes: NZ_JAMGSI010000002_1_444

77. Transport of dicarboxylates, extracellular, EC 2.A.56.-.-
   2 H+ [extracellular space] + Fumarate [extracellular space] ⇌ 2 H+ [cytosol] + Fumarate [cytosol]
   Genes: NZ_JAMGSI010000002_1_444

78. FUMt3
   Fumarate [cytosol] + H+ [extracellular space] → H+ [cytosol] + Fumarate [extracellular space]
   Genes: NZ_JAMGSI010000002_1_444

79. protoporphyrinogen oxidase (anaerobic), EC 1.3.3.4
   3 Fumarate + ProtoporphyrinogenIX → 3 Succinate + Protoporphyrin  (cytosol)

80. Transport of succinate, extracellular, EC 2.A.56.-.-
   2 H+ [extracellular space] + Succinate [extracellular space] ⇌ 2 H+ [cytosol] + Succinate [cytosol]
   Genes: NZ_JAMGSI010000002_1_424 or NZ_JAMGSI010000002_1_444

81. succinate transport out via proton antiport (periplasm)
   Succinate [cytosol] + H+ [extracellular space] → H+ [cytosol] + Succinate [extracellular space]
   Genes: NZ_JAMGSI010000002_1_424 or NZ_JAMGSI010000002_1_444

82. Succinate transport via ABC system
   H2O [cytosol] + ATP [cytosol] + Succinate [extracellular space] → Phosphate [cytosol] + H+ [cytosol] + ADP [cytosol] + Succinate [cytosol]
   Genes: NZ_JAMGSI010000002_1_286 or NZ_JAMGSI010000002_1_287

83. D-Arabinose transport via proton symport
   H+ [extracellular space] + D-Arabinose [extracellular space] ⇌ H+ [cytosol] + D-Arabinose [cytosol]
   Genes: NZ_JAMGSI010000002_1_525

84. NADH-Ubiquinone Oxidoreductase (Na+ translocating)
   H+ [cytosol] + NADH [cytosol] + 2 Na+ [cytosol] + Ubiquinone-8 [cytosol] → NAD [cytosol] + 2 Na+ [extracellular space] + Ubiquinol-8 [cytosol]
   Genes: NZ_JAMGSI010000001_1_113 or NZ_JAMGSI010000001_1_1358 or NZ_JAMGSI010000001_1_446 or NZ_JAMGSI010000001_1_743

85. D-mannose transport via ABC system
   H2O [cytosol] + ATP [cytosol] + D-Mannose [extracellular space] → Phosphate [cytosol] + H+ [cytosol] + ADP [cytosol] + D-Mannose [cytosol]

86. ITP:D-mannose 6-phosphotransferase, EC 2.7.1.1, 2.7.1.2
   ITP + D-Mannose → H+ + IDP + D-mannose-6-phosphate  (cytosol)

87. D-mannose-6-phosphate aldose-ketose-isomerase, EC 5.3.1.8
   D-mannose-6-phosphate ⇌ 6-O-phosphonato-beta-D-fructofuranose  (cytosol)

88. D-mannose transport in via proton symport
   H+ [extracellular space] + D-Mannose [extracellular space] ⇌ H+ [cytosol] + D-Mannose [cytosol]

89. Deoxycholate transporter
   H+ [cytosol] + Deoxycholate [cytosol] ⇌ H+ [extracellular space] + Deoxycholate [extracellular space]
   Genes: NZ_JAMGSI010000001_1_731 or NZ_JAMGSI010000001_1_743 or NZ_JAMGSI010000001_1_752 or NZ_JAMGSI010000002_1_391 or NZ_JAMGSI010000003_1_7

90. H2Ot5
   H2O [extracellular space] ⇌ H2O [cytosol]

91. Ammonia transport via diffusion
   NH3 [extracellular space] ⇌ NH3 [cytosol]

92. CO2 transporter via diffusion
   CO2 [extracellular space] ⇌ CO2 [cytosol]

93. O2 transport via diffusion
   O2 [extracellular space] ⇌ O2 [cytosol]

94. 5-Methylthio-D-ribose transport in/out via proton symport
   H+ [extracellular space] + 5-Methylthio-D-ribose [extracellular space] ⇌ H+ [cytosol] + 5-Methylthio-D-ribose [cytosol]

95. propionate transp or t in via proton symp or t, EC 2.A.20.-.-
   H+ [extracellular space] + Propionate [extracellular space] ⇌ H+ [cytosol] + Propionate [cytosol]

96. Urea transport via facilitate diffusion
   Urea [extracellular space] ⇌ Urea [cytosol]

97. (R)-Propane-1,2-diol transport via diffusion (extracellular to periplasm)
   (R)-1,2-Propanediol [cytosol] ⇌ (R)-1,2-Propanediol [extracellular space]

98. (S)-Propane-1,2-diol transport via diffusion (extracellular to periplasm)
   1,2-Propanediol [cytosol] ⇌ 1,2-Propanediol [extracellular space]

99. acetaldehyde transport via diffusion (extracellular to periplasm)
   Acetaldehyde [cytosol] ⇌ Acetaldehyde [extracellular space]

100. Cyanide transport via diffusion (extracellular to periplasm)
   HCN [cytosol] ⇌ HCN [extracellular space]

101. Dimethyl sulfoxide transport via diffusion (extracellular to periplasm)
   DMSO [cytosol] ⇌ DMSO [extracellular space]

102. Dimethyl sulfide transport via diffusion (extracellular to periplasm)
   Methyl sulfide [cytosol] ⇌ Methyl sulfide [extracellular space]

103. ethanol transport via diffusion (extracellular to periplasm)
   Ethanol [cytosol] ⇌ Ethanol [extracellular space]

104. Glyceraldehyde transport via diffusion (extracellular to periplasm)
   D-Glyceraldehyde [cytosol] ⇌ D-Glyceraldehyde [extracellular space]

105. hydrogen peroxide transport via diffusion (external)
   H2O2 [cytosol] ⇌ H2O2 [extracellular space]

106. h2s transport (periplasm)
   H+ [cytosol] + H2S [cytosol] ⇌ H+ [extracellular space] + H2S [extracellular space]

107. hydrogen transport via diffusion (extracellular to periplasm)
   H2 [cytosol] ⇌ H2 [extracellular space]

108. Indole transport via diffusion (extracellular to periplasm)
   indol [cytosol] ⇌ indol [extracellular space]

109. molybdate transport via diffusion (extracellular to periplasm)
   Molybdate [cytosol] ⇌ Molybdate [extracellular space]

110. nitrious oxide transport via diffusion (extracellular to periplasm)
   Nitrous oxide [cytosol] ⇌ Nitrous oxide [extracellular space]

111. nitric oxide transport via diffusion (extracellular to periplasm)
   NO [cytosol] ⇌ NO [extracellular space]

112. propanal transport via diffusion (extracellular to periplasm)
   Propanal [cytosol] ⇌ Propanal [extracellular space]

113. Trimethylamine N-oxide transport via diffusion (extracellular to periplasm)
   (CH3)3NO [cytosol] ⇌ (CH3)3NO [extracellular space]

114. Methanethiol Transport
   MTTL [extracellular space] ⇌ MTTL [cytosol]

115. Methane Transport
   Methane [extracellular space] ⇌ Methane [cytosol]

116. CO transporter via diffusion
   H+ [extracellular space] + CO [cytosol] ⇌ H+ [cytosol] + CO [extracellular space]

117. Methanol diffusion
   Methanol [extracellular space] ⇌ Methanol [cytosol]

118. methanol:NAD+ oxidoreductase, EC 1.1.1.244
   NAD + Methanol ⇌ H+ + NADH + Formaldehyde  (cytosol)

119. formaldehyde transport via diffusion (extracellular to periplasm)
   Formaldehyde [cytosol] ⇌ Formaldehyde [extracellular space]

120. Formaldehyde:NAD+ oxidoreductase, EC 1.2.1.46
   H2O + NAD + Formaldehyde → 2 H+ + NADH + Formate  (cytosol)

121. formate transport in via proton symport
   H+ [extracellular space] + Formate [extracellular space] ⇌ H+ [cytosol] + Formate [cytosol]
   Genes: NZ_JAMGSI010000001_1_416

122. formate transport out via proton antiport
   Formate [cytosol] + H+ [extracellular space] → H+ [cytosol] + Formate [extracellular space]
   Genes: NZ_JAMGSI010000001_1_416

123. oxalate formate antiporter
   Formate [cytosol] + H+ [extracellular space] + Oxalate [extracellular space] ⇌ H+ [cytosol] + Oxalate [cytosol] + Formate [extracellular space]
   Genes: NZ_JAMGSI010000001_1_416

124. Nitrogen exchange, diffusion
   N2 [extracellular space] ⇌ N2 [cytosol]

125. Ex16
   hn [extracellular space] ⇌ hn [cytosol]

126. TrnRxn_cpd03662
   n-Butanol [cytosol] ⇌ n-Butanol [extracellular space]

127. Acetone diffusion
   Acetone [cytosol] ⇌ Acetone [extracellular space]

128. rxn90023_c0
   1,3-Propanediol [cytosol] ⇌ 1,3-Propanediol [extracellular space]

129. skatole diffusion
   Skatole [extracellular space] ⇌ Skatole [cytosol]

130. ATP:AMP phosphotransferase, EC 2.7.4.3
   H+ + ATP + AMP ⇌ 2 ADP  (cytosol)

131. ATP:dephospho-CoA 3'-phosphotransferase, EC 2.7.1.24
   ATP + Dephospho-CoA → H+ + ADP + CoA  (cytosol)

132. carbonate hydro-lyase (carbon-dioxide-forming), EC 4.2.1.1
   H+ + H2CO3 ⇌ H2O + CO2  (cytosol)

133. UTP:alpha-D-glucose-1-phosphate uridylyltransferase, EC 2.7.7.64, 2.7.7.9
   Glucose-1-phosphate + UTP ⇌ PPi + UDP-glucose  (cytosol)

134. galactosyltransferase I (LPS core synthesis)
   UDP-glucose + glucosyl-inner core oligosaccharide lipid A ⇌ UDP + galactosyl-glucosyl-inner core oligosaccharide lipid A  (cytosol)

135. glucosyltransferase II (LPS core synthesis)
   UDP-glucose + galactosyl-glucosyl-inner core oligosaccharide lipid A ⇌ UDP + glucosyl-galactosyl-glucosyl-inner core oligosaccharide lipid A  (cytosol)

136. glucosyltransferase III (LPS core synthesis)
   UDP-glucose + glucosyl-galactosyl-glucosyl-inner core oligosaccharide lipid A ⇌ UDP + glucosyl-glucosyl-galactosyl-glucosyl-inner core oligosaccharide lipid A  (cytosol)

137. heptosyltransferase IV (LPS core synthesis)
   ADP-L-glycero-D-manno-heptose + glucosyl-glucosyl-galactosyl-glucosyl-inner core oligosaccharide lipid A ⇌ ADP + core oligosaccharide lipid A  (cytosol)

138. glucosyltransferase I (LPS core synthesis)
   UDP-glucose + inner core oligosaccharide lipid A → 4 H+ + UDP + glucosyl-inner core oligosaccharide lipid A  (cytosol)

139. L-Proline:NAD+ 5-oxidoreductase, EC 1.5.1.2
   2 H+ + NADH + 1-Pyrroline-5-carboxylate → NAD + L-Proline  (cytosol)

140. Chorismate hydroxymutase, EC 5.4.4.2, 5.4.99.6
   Chorismate ⇌ Isochorismate  (cytosol)

141. Nicotinate D-ribonucleotide:diphosphate phosphoribosyltransferase, EC 2.4.2.11
   PRPP + Niacin → PPi + Nicotinate ribonucleotide  (cytosol)

142. Prephenate:NAD+ oxidoreductase(decarboxylating), EC 1.3.1.12
   NAD + Prephenate → CO2 + NADH + p-hydroxyphenylpyruvate  (cytosol)